One subsystem of bin67.mdl (vicru93/Community-scale-metabolic-modelling-in-AD), a genome-scale metabolic model of an organism or community that the file does not name: 3 reactions.
The model file names no subsystems; reactions are grouped by the subsystem or pathway that their identifiers have in BiGG, VMH, KEGG or MetaCyc, so a group may be only a fragment of its pathway.

reaction | equation | compartment | EC | gene rule | PMID
D-threo-2,4-diaminopentanoate:NAD+ oxidoreductase (deaminating) | 2-Amino-4-oxopentanoate + NADH + NH3 + H+ -> H2O + NAD + 2,4-Diaminopentanoate | cytosol | 1.4.1.12 | - | -
D-Ornithine 4,5-aminomutase | 2,4-Diaminopentanoate -> D-Ornithine | cytosol | 5.4.3.5 | - | -
ornithine racemase | D-Ornithine -> Ornithine | cytosol | 5.1.1.10, 5.1.1.12, 5.1.1.9 | - | -

Subsystem: D-Arginine and D-ornithine metabolism